Reactions with no subsystem in Sporobacter termitidis (part 2 of 2)
Subsystem of 44749.0 (lanl/friendlyNets), a genome-scale metabolic model of Sporobacter termitidis. It holds 276 reactions and 209 genes.

134. 10-methyl-trans-undec-2-enoyl-ACP:NAD+ oxidoreductase (A-specific) (rxn05448_c0), EC 1.3.1.0
   10-methyl-trans-undec-2-enoyl-ACP + NADH + H+ -> 10-methyl-undecanoyl-ACP + NAD  (cytosol)
   Genes: SHH86484.1

135. 6-methyl-trans-hept-2-enoyl-ACP:NAD+ oxidoreductase (A-specific) (rxn05446_c0), EC 1.3.1.0
   6-methyl-trans-hept-2-enoyl-ACP + NADH + H+ -> 6-methyl-heptanoyl-ACP + NAD  (cytosol)
   Genes: SHH86484.1

136. guanylate kinase (GMP:dATP) (rxn09562_c0)
   H+ + dATP + GMP <-> GDP + dADP  (cytosol)
   Genes: SHH50313.1

137. RNA transcription (rxn13784_c0)
   -> RNA transcription  (cytosol)
   Genes: (SHH64242.1 or SHH64214.1) and SHI13181.1 and SHH63588.1 and SHH48271.1 and SHH71606.1 and (SHH64242.1 or SHH64214.1) and SHI04427.1 and SHI23512.1

138. murein D,D-carboxypeptidase (murein5p4p) (periplasm) (rxn08893_c0), EC 3.4.16.4
   two linked disacharide pentapeptide and tetrapeptide murein units (uncrosslinked, middle of chain) + H2O <-> D-Alanine + two linked disacharide tetrapeptide murein units (uncrosslinked, middle of chain)  (cytosol)
   Genes: SHH60832.1 or SHH88202.1 or SHH73856.1 or SHI18836.1 or SHH57921.1 or SHI17592.1 or SHH50884.1 or SHI10772.1 or SHI17047.1

139. murein D,D-carboxypeptidase (murein5px4p) (periplasm) (rxn08890_c0), EC 3.4.16.4
   two disacharide linked murein units, pentapeptide crosslinked tetrapeptide (A2pm->D-ala) (middle of chain) + H2O <-> D-Alanine + two disacharide linked murein units, tetrapeptide corsslinked tetrapeptide (A2pm->D-ala) (middle of chain)  (cytosol)
   Genes: SHH60832.1 or SHH88202.1 or SHH73856.1 or SHI18836.1 or SHH57921.1 or SHI17592.1 or SHH50884.1 or SHI10772.1 or SHI17047.1

140. D-alanine-poly(phosphoribitol) ligase (rxn10191_c0), EC 6.1.1.13
   45 ATP + 45 D-Alanine + Prenol-45n teichoic acid -> 45 PPi + 45 AMP + 90 H+ + Prenol-45n teichoic acid-alanine substituted  (cytosol)

141. stearoyl-lipoteichoic acid synthesis (n=24), unlinked, D-alanine substituted (rxn10318_c0)
   24 ATP + 24 D-Alanine + Stearoyllipoteichoic acid (n=24), linked, unsubstituted -> 24 PPi + 24 AMP + 48 H+ + Stearoyllipoteichoic acid (n=24), linked, D-alanine substituted  (cytosol)

142. murein D,D-endopeptidase (murein4px4p) (periplasm) (rxn08895_c0)
   two disacharide linked murein units, tetrapeptide corsslinked tetrapeptide (A2pm->D-ala) (middle of chain) + H2O <-> two linked disacharide tetrapeptide murein units (uncrosslinked, middle of chain)  (cytosol)
   Genes: SHH60832.1 or SHH88202.1 or SHH73856.1 or SHI18836.1 or SHH57921.1 or SHI17592.1 or SHH50884.1 or SHI10772.1 or SHI17047.1

143. 3-hydroxyacyl-[acyl-carrier-protein] dehydratase (n-C18:1) (rxn07980_c0), EC 4.2.1.61
   (R)-3-hydroxy-cis-vacc-11-enoyl-[acyl-carrier protein] <-> trans-3-cis-11-vacceoyl-[acyl-carrier protein] + H2O  (cytosol)
   Genes: SHH94040.1

144. 7-methyl-3-oxo-octanoyl-ACP:NADP+ oxidoreductase (rxn05389_c0), EC 1.1.1.0
   7-methyl-3-oxo-octanoyl-ACP + NADPH + H+ <-> NADP + 7-methyl-3-hydroxy-octanoyl-ACP  (cytosol)
   Genes: SHI16478.1 or SHI22594.1 or SHI12957.1

145. 7-methyl-3-hydroxy-octanoyl-ACP hydro-lyase (rxn05390_c0), EC 4.2.1.0
   7-methyl-3-hydroxy-octanoyl-ACP <-> H2O + 7-methyl-trans-oct-2-enoyl-ACP  (cytosol)
   Genes: SHH94040.1

146. 7-methyl-trans-oct-2-enoyl-ACP:NAD+ oxidoreductase (A-specific) (rxn05440_c0), EC 1.3.1.0
   NADH + 7-methyl-trans-oct-2-enoyl-ACP + H+ -> NAD + 7-methyl-octanoyl-ACP  (cytosol)
   Genes: SHH86484.1

147. aldehyde dehydrogenase (aminoacetaldehyde, NAD) (rxn05735_c0)
   Aminoacetaldehyde + H2O + NAD -> NADH + Glycine + 2 H+  (cytosol)
   Genes: SHH97296.1 or SHI18131.1 or SHI12652.1 or SHH86619.1 or SHI18137.1 or SHI22097.1 or SHH98230.1

148. Acetyl-CoA:maltose O-acetyltransferase (rxn01133_c0), EC 2.3.1.79
   Acetyl-CoA + Maltose -> Acetyl-maltose + CoA  (cytosol)
   Genes: SHI07475.1

149. aminopeptidase (rxn12643_c0), EC 3.4.13.18
   Ala-Leu + H2O -> L-Alanine + L-Leucine  (cytosol)
   Genes: SHI10195.1 or SHH71756.1 or SHI18218.1 or SHH93206.1 or SHI10195.1

150. FACOAL170(anteiso) (rxn05251_c0), EC 6.2.1.3
   fa12 + ATP + CoA -> fa12coa + PPi + AMP  (cytosol)
   Genes: SHI19768.1 or SHI19871.1 or SHH53671.1

151. anteisoheptadecanoyl-1-acylglycerol-3-phosphate O-acyltransferase (rxn10215_c0), EC 2.3.1.51
   1-anteisoheptadecanoyl-sn-glycerol 3-phosphate + fa12coa -> CoA + H+ + 1,2-dianteisoheptadecanoyl-sn-glycerol 3-phosphate  (cytosol)
   Genes: SHH50725.1

152. Protein biosynthesis (rxn13782_c0)
   -> Protein biosynthesis  (cytosol)
   Genes: (SHH76549.1 and SHH63815.1 and SHI19893.1 and SHH62237.1 and SHI04314.1 and SHI06164.1 and SHH72211.1 and SHI15786.1 and SHH71837.1 and SHH71881.1 and SHH53046.1 and SHH63289.1 and SHH71953.1 and SHH64897.1 and (SHH64684.1 or SHH73630.1) and SHH71669.1 and SHI16722.1 and (SHH76530.1 or SHH94183.1) and SHH72112.1 and SHH93463.1 and SHH64869.1 and SHH72184.1 and SHH72310.1 and SHH94206.1 and SHI16715.1 and SHH72282.1 and SHH75567.1 and SHI08036.1 and SHH85184.1 and SHH72034.1 and SHH94219.1 and SHI07561.1 and SHH92267.1 and SHH72230.1 and SHH71980.1 and SHI20088.1 and SHH71822.1 and SHH51473.1 and SHH72255.1 and SHH63319.1 and SHH84946.1 and SHI06857.1 and SHH72137.1 and SHH50181.1 and SHH78913.1 and SHH72057.1 and SHH53246.1 and SHH85016.1 and SHH71906.1 and SHI15249.1 and SHH71930.1 and SHH62289.1 and SHH71693.1 and SHH64165.1 and SHH85740.1 and SHI06767.1 and SHH71859.1 and SHH71584.1 and SHH71625.1 and SHH91213.1 and SHH95299.1 and SHH93635.1 and SHH64193.1 and SHH85760.1 and SHH71650.1 and SHH72162.1 and SHH79027.1 and SHH72084.1 and SHI15780.1 and SHH72007.1) or SHI06180.1 or SHI07577.1 or SHH85000.1

153. 14-methyl-3-oxo-pentadecanoyl-ACP:NADP+ oxidoreductase (rxn05430_c0), EC 1.1.1.0
   14-methyl-3-oxo-pentadecanoyl-ACP + NADPH + H+ <-> 14-methyl-3-hydroxy-pentadecanoyl-ACP + NADP  (cytosol)
   Genes: SHI16478.1 or SHI22594.1 or SHI12957.1

154. polyphosphate kinase (rxn09176_c0), EC 2.7.4.1
   ATP + Phosphate <-> ADP + PPi  (cytosol)
   Genes: SHI21034.1

155. 6-methyl-3-oxo-octanoyl-ACP:NADP+ oxidoreductase (rxn05364_c0), EC 1.1.1.0
   6-methyl-3-oxo-octanoyl-ACP + NADPH + H+ <-> NADP + 6-methyl-3-hydroxy-octanoyl-ACP  (cytosol)
   Genes: SHI16478.1 or SHI22594.1 or SHI12957.1

156. 6-methyl-3-hydroxy-octanoyl-ACP hydro-lyase (rxn05365_c0), EC 4.2.1.0
   6-methyl-3-hydroxy-octanoyl-ACP <-> H2O + 6-methyl-trans-oct-2-enoyl-ACP  (cytosol)
   Genes: SHH94040.1

157. 6-methyl-trans-oct-2-enoyl-ACP:NAD+ oxidoreductase (A-specific) (rxn05434_c0), EC 1.3.1.0
   6-methyl-trans-oct-2-enoyl-ACP + NADH + H+ -> 6-methyl-octanoyl-ACP + NAD  (cytosol)
   Genes: SHH86484.1

158. aldehyde dehydrogenase (glyoxylate, NAD) (rxn05734_c0)
   Glyoxalate + H2O + NAD <-> Oxalate + NADH + 2 H+  (cytosol)
   Genes: SHH97296.1 or SHI18131.1 or SHI12652.1 or SHH86619.1 or SHI18137.1 or SHI22097.1 or SHH98230.1

159. N-Acetyl-D-glucosamine(anhydrous)N-Acetylmuramyl-tripeptide amidase (rxn08073_c0)
   N-Acetyl-D-glucosamine(anhydrous)N-Acetylmuramyl-tripeptide + H2O <-> L-alanine-D-glutamate-meso-2,6-diaminoheptanedioate + N-Acetyl-D-glucosamine(anhydrous)N-Acetylmuramic acid  (cytosol)
   Genes: SHI00058.1 or SHH49776.1

160. anhydrous-N-Acetylmuramyl-tripeptide amidase (rxn08123_c0)
   1,6-anhydrous-N-Acetylmuramyl-tripeptide + H2O <-> 1,6-anhydrous-N-Acetylmuramate + L-alanine-D-glutamate-meso-2,6-diaminoheptanedioate  (cytosol)
   Genes: SHI00058.1 or SHH49776.1

161. anhydrous-N-Acetylmuramyl-tetrapeptide amidase (rxn08124_c0)
   1,6-anhydrous-N-Acetylmuramyl-tetrapeptide + H2O <-> L-alanine-D-glutamate-meso-2,6-diaminoheptanedioate-D-alanine + 1,6-anhydrous-N-Acetylmuramate  (cytosol)
   Genes: SHI00058.1 or SHH49776.1

162. N-Acetyl-D-glucosamine(anhydrous)N-Acetylmuramyl-tetrapeptide amidase (rxn08076_c0)
   N-Acetyl-D-glucosamine(anhydrous)N-Acetylmuramyl-tetrapeptide + H2O <-> L-alanine-D-glutamate-meso-2,6-diaminoheptanedioate-D-alanine + N-Acetyl-D-glucosamine(anhydrous)N-Acetylmuramic acid  (cytosol)
   Genes: SHI00058.1 or SHH49776.1

163. 12-methyl-3-oxo-tetra-decanoyl-ACP:NADP+ oxidoreductase (rxn05376_c0), EC 1.1.1.0
   12-methyl-3-oxo-tetra-decanoyl-ACP + NADPH + H+ <-> NADP + 12-methyl-3-hydroxy-tetra-decanoyl-ACP  (cytosol)
   Genes: SHI16478.1 or SHI22594.1 or SHI12957.1

164. 12-methyl-3-hydroxy-tetra-decanoyl-ACP hydro-lyase (rxn05377_c0), EC 4.2.1.0
   12-methyl-3-hydroxy-tetra-decanoyl-ACP <-> 12-methyl-trans-tetra-dec-2-enoyl-ACP + H2O  (cytosol)
   Genes: SHH94040.1

165. 12-methyl-trans-tetra-dec-2-enoyl-ACP:NAD+ oxidoreductase (A-specific) (rxn05437_c0), EC 1.3.1.0
   NADH + H+ + 12-methyl-trans-tetra-dec-2-enoyl-ACP -> 12-methyl-tetra-decanoyl-ACP + NAD  (cytosol)
   Genes: SHH86484.1

166. isohexadecanoyl-Diacylglycerol kinase (rxn10258_c0), EC 2.7.1.107
   1,2-Diisohexadecanoyl-sn-glycerol + ATP -> ADP + 1,2-diisohexadecanoyl-sn-glycerol 3-phosphate  (cytosol)
   Genes: SHH92595.1

167. Lysophospholipase L2 (2-acylglycerophosphoglycerol, n-C14:1) (rxn08847_c0), EC 3.1.1.5
   2-Acyl-sn-glycero-3-phosphoglycerol tetradec-7-enoyl + H2O -> H+ + Glycerophosphoglycerol + tetradecenoate  (cytosol)
   Genes: SHI10815.1

168. diacylglycerol kinase (n-C18:0) (rxn08299_c0), EC 2.7.1.107
   1,2-Diacyl-sn-glycerol dioctadecanoyl + ATP -> ADP + 1,2-dioctadecanoyl-sn-glycerol 3-phosphate  (cytosol)
   Genes: SHH92595.1

169. 14-methyl-3-oxo-hexa-decanoyl-ACP:NADP+ oxidoreductase (rxn05380_c0), EC 1.1.1.0
   14-methyl-3-oxo-hexa-decanoyl-ACP + NADPH + H+ <-> 14-methyl-3-hydroxy-hexa-decanoyl-ACP + NADP  (cytosol)
   Genes: SHI16478.1 or SHI22594.1 or SHI12957.1

170. 1-Deoxy-D-xylulose kinase (rxn08380_c0), EC 2.7.1.-
   1-Deoxy-D-xylulose + ATP -> ADP + H+ + 1-deoxy-D-xylulose5-phosphate  (cytosol)
   Genes: SHH98628.1 or SHI23008.1

171. 3-Phospho-D-glyceroyl phosphate phosphohydrolase (rxn01103_c0), EC 3.6.1.7
   H2O + 1,3-Bisphospho-D-glycerate -> Phosphate + H+ + 3-Phosphoglycerate  (cytosol)
   Genes: SHI17729.1

172. 11-methyl-3-oxo-dodecanoyl-ACP:NADP+ oxidoreductase (rxn05397_c0), EC 1.1.1.0
   11-methyl-3-oxo-dodecanoyl-ACP + NADPH + H+ <-> 11-methyl-3-hydroxy-dodecanoyl-ACP + NADP  (cytosol)
   Genes: SHI16478.1 or SHI22594.1 or SHI12957.1

173. 15-methyl-3-oxo-hexa-decanoyl-ACP:NADP+ oxidoreductase (rxn05405_c0), EC 1.1.1.0
   15-methyl-3-oxo-hexa-decanoyl-ACP + NADPH + H+ <-> 15-methyl-3-hydroxy-hexa-decanoyl-ACP + NADP  (cytosol)
   Genes: SHI16478.1 or SHI22594.1 or SHI12957.1

174. 1-octadec-7-enoyl-sn-glycerol 3-phosphate O-acyltransferase (n-C18:1) (rxn08089_c0), EC 2.3.1.51
   Octadecenoyl-ACP + H+ + 1-octadec-11-enoyl-sn-glycerol 3-phosphate -> ACP + 1,2-dioctadec-11-enoyl-sn-glycerol 3-phosphate  (cytosol)
   Genes: SHH50725.1

175. 11-methyl-trans-dodec-2-enoyl-ACP:NAD+ oxidoreductase (A-specific) (rxn05442_c0), EC 1.3.1.0
   11-methyl-trans-dodec-2-enoyl-ACP + NADH + H+ -> 11-methyl-dodecanoyl-ACP + NAD  (cytosol)
   Genes: SHH86484.1

176. isoheptadecanoyl-Diacylglycerol kinase (rxn10253_c0), EC 2.7.1.107
   1,2-Diisoheptadecanoyl-sn-glycerol + ATP <-> ADP + 1,2-diisoheptadecanoyl-sn-glycerol 3-phosphate  (cytosol)
   Genes: SHH92595.1

177. isoheptadecanoyl-phosphatidate cytidylyltransferase (rxn10220_c0), EC 2.7.7.41
   CTP + 1,2-diisoheptadecanoyl-sn-glycerol 3-phosphate -> PPi + H+ + CDP-1,2-diisoheptadecanoylglycerol  (cytosol)
   Genes: SHH75816.1

178. 3-hydroxyacyl-[acyl-carrier-protein] dehydratase (n-C18:0) (rxn07979_c0), EC 4.2.1.61
   R-3-Hydroxyoctadecanoyl-acyl-carrierprotein- <-> trans-octadec-2-enoyl-[acyl-carrier protein] + H2O  (cytosol)
   Genes: SHH94040.1

179. enoyl-[acyl-carrier-protein] reductase (NADH) (n-C18:0) (rxn08396_c0), EC 1.3.1.9
   NADH + H+ + trans-octadec-2-enoyl-[acyl-carrier protein] <-> NAD + Octadecanoyl-ACP  (cytosol)
   Genes: SHH86484.1

180. 1-octadecanoyl-sn-glycerol 3-phosphate O-acyltransferase (n-C18:0) (rxn08088_c0), EC 2.3.1.51
   Octadecanoyl-ACP + 2 H+ + 1-octadecanoyl-sn-glycerol 3-phosphate -> ACP + 1,2-dioctadecanoyl-sn-glycerol 3-phosphate  (cytosol)
   Genes: SHH50725.1

181. 3-Oxooctodecanoyl-ACP:malonyl-[acyl-carrier-protein] C-acyltransferase (decarboxylating) (rxn05460_c0), EC 2.3.1.0
   hexadecanoyl-acp + Malonyl-acyl-carrierprotein- -> CO2 + ACP + 3-Oxooctodecanoyl-ACP  (cytosol)
   Genes: SHH94010.1

182. 3-Hydroxyoctodecanoyl-ACP:NADP+ oxidoreductase (rxn05461_c0), EC 1.1.1.0
   3-Oxooctodecanoyl-ACP + NADPH + H+ <-> 3-Hydroxyoctodecanoyl-ACP + NADP  (cytosol)
   Genes: SHH93992.1 or SHI16478.1 or SHI22594.1 or SHI12957.1

183. trans-Octodec-2-enoyl-ACP hydro-lyase (rxn05462_c0), EC 4.2.1.0
   3-Hydroxyoctodecanoyl-ACP <-> trans-Octodec-2-enoyl-ACP + H2O  (cytosol)
   Genes: SHH94040.1

184. isopentadecanoyl-lipoteichoic acid synthesis (n=24), linked, N-acetylglucosamine substituted (rxn10313_c0), EC 2.7.8.-
   Isopentadecanoyllipoteichoic acid (n=24), linked, unsubstituted + 24 UDP-N-acetylglucosamine <-> Isopentadecanoyllipoteichoic acid (n=24), linked, N-acetyl-D-glucosamine + 24 UDP  (cytosol)
   Genes: SHI18003.1 or SHH92289.1

185. 9-methyl-3-oxo-decanoyl-ACP:NADP+ oxidoreductase (rxn05393_c0), EC 1.1.1.0
   9-methyl-3-oxo-decanoyl-ACP + NADPH + H+ <-> 9-methyl-3-hydroxy-decanoyl-ACP + NADP  (cytosol)
   Genes: SHI16478.1 or SHI22594.1 or SHI12957.1

186. 9-methyl-3-hydroxy-decanoyl-ACP hydro-lyase (rxn05394_c0), EC 4.2.1.0
   9-methyl-3-hydroxy-decanoyl-ACP <-> 9-methyl-trans-dec-2-enoyl-ACP + H2O  (cytosol)
   Genes: SHH94040.1

187. 9-methyl-trans-dec-2-enoyl-ACP:NAD+ oxidoreductase (A-specific) (rxn05441_c0), EC 1.3.1.0
   NADH + H+ + 9-methyl-trans-dec-2-enoyl-ACP -> 9-methyl-decanoyl-ACP + NAD  (cytosol)
   Genes: SHH86484.1

188. Lysophospholipase L2 (2-acylglycerophosphoethanolamine, n-C14:1) (rxn08840_c0), EC 3.1.1.5
   2-Acyl-sn-glycero-3-phosphoethanolamine tetradec-7-enoyl + H2O -> H+ + Glycerophosphoethanolamine + tetradecenoate  (cytosol)
   Genes: SHI10815.1

189. 10-methyl-trans-dodec-2-enoyl-ACP:NAD+ oxidoreductase (A-specific) (rxn05436_c0), EC 1.3.1.0
   10-methyl-trans-dodec-2-enoyl-ACP + NADH + H+ -> 10-methyl-dodecanoyl-ACP + NAD  (cytosol)
   Genes: SHH86484.1

190. FACOAL140(ISO) (rxn05247_c0), EC 6.2.1.3
   fa1 + ATP + CoA -> PPi + AMP + fa1coa  (cytosol)
   Genes: SHI19768.1 or SHI19871.1 or SHH53671.1

191. isotetradecanoyl-1-acylglycerol-3-phosphate O-acyltransferase (rxn10216_c0), EC 2.3.1.51
   fa1coa + 1-isotetradecanoyl-sn-glycerol 3-phosphate -> CoA + H+ + 1,2-diisotetradecanoyl-sn-glycerol 3-phosphate  (cytosol)
   Genes: SHH50725.1

192. isotetradecanoyl-phosphatidate cytidylyltransferase (rxn10222_c0), EC 2.7.7.41
   1,2-diisotetradecanoyl-sn-glycerol 3-phosphate + CTP -> CDP-1,2-diisotetradecanoylglycerol + PPi + H+  (cytosol)
   Genes: SHH75816.1

193. isotetradecanoyl-Diacylglycerol kinase (rxn10255_c0), EC 2.7.1.107
   1,2-Diisotetradecanoyl-sn-glycerol + ATP <-> ADP + 1,2-diisotetradecanoyl-sn-glycerol 3-phosphate  (cytosol)
   Genes: SHH92595.1

194. PPTT (rxn03892_c0), EC 2.5.1.-, 2.5.1.33
   Isopentenyldiphosphate + pendp -> PPi + H+ + all-trans-Hexaprenyl diphosphate  (cytosol)
   Genes: SHI17627.1 or SHI02225.1 or SHI17652.1

195. trans-hexaprenyltranstransferase (rxn03891_c0), EC 2.5.1.-, 2.5.1.30
   Isopentenyldiphosphate + all-trans-Hexaprenyl diphosphate -> all-trans-Heptaprenyl diphosphate + PPi + H+  (cytosol)
   Genes: (SHI02225.1 or SHI17652.1) and SHI17627.1

196. rxn12008 (rxn12008_c0), EC 2.5.1.-
   Isopentenyldiphosphate + all-trans-Heptaprenyl diphosphate -> PPi + H+ + Farnesylfarnesylgeraniol  (cytosol)

197. 4-methyl-trans-pent-2-enoyl-ACP:NAD+ oxidoreductase (A-specific) (rxn05445_c0), EC 1.3.1.0
   4-methyl-trans-pent-2-enoyl-ACP + NADH + H+ -> 4-methyl-pentanoyl-ACP + NAD  (cytosol)
   Genes: SHH86484.1

198. 12-methyl-trans-tridec-2-enoyl-ACP:NAD+ oxidoreductase (A-specific) (rxn05449_c0), EC 1.3.1.0
   12-methyl-trans-tridec-2-enoyl-ACP + NADH + H+ -> 12-methyl-tridecanoyl-ACP + NAD  (cytosol)
   Genes: SHH86484.1

199. Glycerone phosphate phosphohydrolase (alkaline optimum) (rxn00743_c0), EC 3.1.3.1, 3.1.3.2
   H2O + Glycerone-phosphate -> Phosphate + Glycerone  (cytosol)
   Genes: SHH74946.1 or SHH65984.1

200. FACOAL170(ISO) (rxn05252_c0), EC 6.2.1.3
   fa11 + ATP + CoA -> PPi + AMP + fa11coa  (cytosol)
   Genes: SHI19768.1 or SHI19871.1 or SHH53671.1

201. isoheptadecanoyl-1-acylglycerol-3-phosphate O-acyltransferase (rxn10214_c0), EC 2.3.1.51
   fa11coa + 1-isoheptadecanoyl-sn-glycerol 3-phosphate -> 1,2-diisoheptadecanoyl-sn-glycerol 3-phosphate + CoA + H+  (cytosol)
   Genes: SHH50725.1

202. Lysophospholipase L1 (2-acylglycerophosphoethanolamine, n-C18:0) (periplasm) (rxn08808_c0), EC 3.1.1.5
   H2O + H+ + L-2-Lysophosphatidylethanolamine -> Glycerophosphoethanolamine + ocdca  (cytosol)
   Genes: SHI10815.1

203. D-glucose-6-phosphate aldose-ketose-isomerase (rxn00558_c0), EC 5.3.1.9
   D-glucose-6-phosphate <-> D-fructose-6-phosphate  (cytosol)
   Genes: SHI10784.1

204. 14-methyl-trans-hexa-dec-2-enoyl-ACP:NAD+ oxidoreductase (A-specific) (rxn05438_c0), EC 1.3.1.0
   14-methyl-trans-hexa-dec-2-enoyl-ACP + NADH + H+ -> 14-methyl-hexa-decanoyl-ACP + NAD  (cytosol)
   Genes: SHH86484.1

205. FACOAL150(ISO) (rxn05249_c0), EC 6.2.1.3
   fa3 + ATP + CoA -> PPi + AMP + fa3coa  (cytosol)
   Genes: SHI19768.1 or SHI19871.1 or SHH53671.1

206. isopentadecanoyl-1-acylglycerol-3-phosphate O-acyltransferase (rxn10217_c0), EC 2.3.1.51
   fa3coa + 1-isopentadecanoyl-sn-glycerol 3-phosphate -> CoA + H+ + 1,2-diisopentadecanoyl-sn-glycerol 3-phosphate  (cytosol)
   Genes: SHH50725.1

207. isohexadecanoyl-lipoteichoic acid synthesis (n=24), linked, N-acetylglucosamine substituted (rxn10315_c0), EC 2.7.8.-
   Isohexadecanoyllipoteichoic acid (n=24), linked, unsubstituted + 24 UDP-N-acetylglucosamine <-> Isohexadecanoyllipoteichoic acid (n=24), linked, N-acetyl-D-glucosamine + 24 UDP  (cytosol)
   Genes: SHI18003.1 or SHH92289.1

208. Lysophospholipase L2 (2-acylglycerophosphotidate, n-C14:1) (rxn08819_c0), EC 3.1.1.5
   2-tetradec-7-enoyl-sn-glycerol 3-phosphate + H2O -> 2 H+ + Glycerol-3-phosphate + tetradecenoate  (cytosol)
   Genes: SHI10815.1

209. murein D,D-endopeptidase (murein4px4px4p) (periplasm) (rxn08898_c0)
   three disacharide linked murein units (tetrapeptide crosslinked tetrapeptide (A2pm->D-ala) & tetrapeptide corsslinked tetrapeptide (A2pm->D-ala)) (middle of chain) + H2O <-> three disacharide linked murein units (tetrapeptide crosslinked tetrapeptide (A2pm->D-ala), one uncrosslinked tetrapaptide) (middle of chain)  (cytosol)
   Genes: SHH60832.1 or SHH88202.1 or SHH73856.1 or SHI18836.1 or SHH57921.1 or SHI17592.1 or SHH50884.1 or SHI10772.1 or SHI17047.1

210. myristoyl-1-acylglycerol-3-phosphate O-acyltransferase (rxn10212_c0), EC 2.3.1.51
   H+ + Myristoyl-CoA + 1-tetradecanoyl-sn-glycerol 3-phosphate -> CoA + 1,2-ditetradecanoyl-sn-glycerol 3-phosphate  (cytosol)
   Genes: SHH50725.1

211. diacylglycerol kinase (n-C12:0) (rxn08294_c0), EC 2.7.1.107
   1,2-Diacyl-sn-glycerol didodecanoyl + ATP -> ADP + 1,2-didodecanoyl-sn-glycerol 3-phosphate  (cytosol)
   Genes: SHH92595.1

212. 4-methyl-trans-hex-2-enoyl-ACP:NAD+ oxidoreductase (A-specific) (rxn05433_c0), EC 1.3.1.0
   4-methyl-trans-hex-2-enoyl-ACP + NADH + H+ -> 4-methyl-hexanoyl-ACP + NAD  (cytosol)
   Genes: SHH86484.1

213. 6-methyl-3-oxo-heptanoyl-ACP:NADP+ oxidoreductase (rxn05414_c0), EC 1.1.1.0
   6-methyl-3-oxo-heptanoyl-ACP + NADPH + H+ <-> 6-methyl-3-hydroxy-heptanoyl-ACP + NADP  (cytosol)
   Genes: SHI16478.1 or SHI22594.1 or SHI12957.1

214. 8-methyl-trans-non-2-enoyl-ACP:NAD+ oxidoreductase (A-specific) (rxn05447_c0), EC 1.3.1.0
   8-methyl-trans-non-2-enoyl-ACP + NADH + H+ -> 8-methyl-nonanoyl-ACP + NAD  (cytosol)
   Genes: SHH86484.1

215. Undecaprenyl-diphospho-N-acetylmuramoyl-(N-acetylglucosamine)- (rxn03409_c0), EC 6.3.1.2
   ATP + NH3 + Undecaprenyl-diphospho-N-acetylmuramoyl--N-acetylglucosamine-L-ala-D-glu-meso-2-6-diaminopimeloyl-D-ala-D-ala -> Undecaprenyl-diphospho-N-acetylmuramoyl-(N-acetylglucosamine)-L-alanyl-D-glutaminyl-meso-2,6-diaminopimeloyl-D-alanyl-D-alanine + ADP + Phosphate + H+  (cytosol)
   Genes: SHH79153.1

216. Maltodextrin phosphorylase (maltohexaose) (rxn08942_c0)
   Phosphate + Maltohexaose <-> Glucose-1-phosphate + Maltopentaose  (cytosol)
   Genes: SHI13512.1

217. Maltodextrin phosphorylase (maltopentaose) (rxn08941_c0)
   Maltopentaose + Phosphate <-> Glucose-1-phosphate + Maltotetraose  (cytosol)
   Genes: SHI13512.1

218. 1,4-alpha-glucan-branching enzyme (rxn05740_c0)
   Phosphate + Glycogen <-> Glucose-1-phosphate + glycogen(n-1)  (cytosol)
   Genes: SHI13512.1

219. glycogen synthase (ADPGlc) (rxn08615_c0), EC 2.4.1.21
   glycogen(n-1) + ADPglucose <-> Glycogen + ADP  (cytosol)
   Genes: SHI13480.1

220. 3-hydroxyacyl-[acyl-carrier-protein] dehydratase (n-C14:1) (rxn07977_c0), EC 4.2.1.61
   (R)-3-hydroxy-cis-myristol-7-eoyl-[acyl-carrier protein] <-> trans-3-cis-7-myristoleoyl-[acyl-carrier protein] + H2O  (cytosol)
   Genes: SHH94040.1

221. 8-methyl-3-oxo-decanoyl-ACP:NADP+ oxidoreductase (rxn05368_c0), EC 1.1.1.0
   8-methyl-3-oxo-decanoyl-ACP + NADPH + H+ <-> 8-methyl-3-hydroxy-decanoyl-ACP + NADP  (cytosol)
   Genes: SHI16478.1 or SHI22594.1 or SHI12957.1

222. Nomega,Nomega'-dimethyl-L-arginine dimethylamidohydrolase (rxn01819_c0), EC 3.5.3.18
   NG,NG-Dimethyl-L-arginine + H2O -> (CH3)2NH + Citrulline  (cytosol)
   Genes: SHH88511.1

223. 4-methyl-3-oxo-hexanoyl-ACP:NADP+ oxidoreductase (rxn05360_c0), EC 1.1.1.0
   4-methyl-3-oxo-hexanoyl-ACP + NADPH + H+ <-> 4-methyl-3-hydroxy-hexanoyl-ACP + NADP  (cytosol)
   Genes: SHI16478.1 or SHI22594.1 or SHI12957.1

224. myristoyl-lipoteichoic acid synthesis (n=24), linked, N-acetylglucosamine substituted (rxn10308_c0), EC 2.7.8.-
   Myristoyllipoteichoic acid (n=24), linked, unsubstituted + 24 UDP-N-acetylglucosamine <-> Myristoyllipoteichoic acid (n=24), linked, N-acetyl-D-glucosamine + 24 UDP  (cytosol)
   Genes: SHI18003.1 or SHH92289.1

225. Cystathionine L-homocysteine-lyase (deaminating) (rxn00950_c0), EC 4.4.1.8
   H2O + Cystathionine -> NH3 + Pyruvate + Homocysteine  (cytosol)
   Genes: SHI18083.1

226. UTP:pyruvate 2-O-phosphotransferase (rxn00460_c0), EC 2.7.1.40
   UTP + Pyruvate -> UDP + Phosphoenolpyruvate + H+  (cytosol)
   Genes: SHI22246.1 or SHI06913.1

227. pyruvate ferredoxin oxidoreductase (rxn05938_c0), EC 1.2.7.1
   Reducedferredoxin + CO2 + Acetyl-CoA + H+ <-> Oxidizedferredoxin + CoA + Pyruvate  (cytosol)
   Genes: SHH76442.1

228. CTP:pyruvate 2-O-phosphotransferase (rxn00411_c0), EC 2.7.1.40
   Pyruvate + CTP -> Phosphoenolpyruvate + H+ + CDP  (cytosol)
   Genes: SHI22246.1 or SHI06913.1

229. pyruvate carboxylase (rxn11274_c0)
   H2O + ATP + CO2 + Pyruvate -> ADP + Phosphate + Oxaloacetate + 2 H+  (cytosol)

230. 3-(indol-3-yl)pyruvate:ferredoxin oxidoreductase (decarboxylating,CoA-indole-acetylating) (rxn07193_c0), EC 1.2.7.8
   Indolepyruvate + CoA + Oxidizedferredoxin <-> S-2-(Indol-3-yl)acetyl-CoA + CO2 + Reducedferredoxin  (cytosol)
   Genes: SHH53575.1 or SHH48999.1 or SHH53606.1 or SHH48968.1

231. Cobalt-precorrin-2 C(20)-methyltransferase (rxn04046_c0), EC 2.1.1.151
   S-Adenosyl-L-methionine + 2 H+ + Cobalt-precorrin 2 <-> S-Adenosyl-homocysteine + Cobalt-precorrin 3  (cytosol)
   Genes: SHH99940.1

232. 10-methyl-3-oxo-dodecanoyl-ACP:NADP+ oxidoreductase (rxn05372_c0), EC 1.1.1.0
   10-methyl-3-oxo-dodecanoyl-ACP + NADPH + H+ <-> 10-methyl-3-hydroxy-dodecanoyl-ACP + NADP  (cytosol)
   Genes: SHI16478.1 or SHI22594.1 or SHI12957.1

233. 12-methyl-3-oxo-tridecanoyl-ACP:NADP+ oxidoreductase (rxn05426_c0), EC 1.1.1.0
   12-methyl-3-oxo-tridecanoyl-ACP + NADPH + H+ <-> 12-methyl-3-hydroxy-tridecanoyl-ACP + NADP  (cytosol)
   Genes: SHI16478.1 or SHI22594.1 or SHI12957.1

234. isotetradecanoyl-lipoteichoic acid synthesis (n=24), linked, N-acetylglucosamine substituted (rxn10312_c0), EC 2.7.8.-
   Isotetradecanoyllipoteichoic acid (n=24), linked, unsubstituted + 24 UDP-N-acetylglucosamine <-> Isotetradecanoyllipoteichoic acid (n=24), linked, N-acetyl-D-glucosamine + 24 UDP  (cytosol)
   Genes: SHI18003.1 or SHH92289.1

235. polyphosphate kinase (rxn00104_c0), EC 2.7.4.1
   ATP + PPi + H+ <-> ADP + Triphosphate  (cytosol)
   Genes: SHI21034.1

236. adenylate kinase (Inorganic triphosphate) (rxn10052_c0)
   AMP + Triphosphate <-> ADP + PPi  (cytosol)
   Genes: SHH71781.1 or SHH88141.1

237. rxn42230_c0, EC 2.5.1.17
   Reduced-Flavoproteins + 2 Cbi(II) + 2 ATP <-> Oxidized-Flavoproteins + 3 H+ + 2 Triphosphate + 2 Adenosyl cobinamide  (cytosol)
   Genes: SHH94305.1

238. 5-methyl-trans-hex-2-enoyl-ACP:NAD+ oxidoreductase (A-specific) (rxn05439_c0), EC 1.3.1.0
   5-methyl-trans-hex-2-enoyl-ACP + NADH + H+ -> 5-methyl-hexanoyl-ACP + NAD  (cytosol)
   Genes: SHH86484.1

239. Nucleoside triphosphate pyrophosphorylase (dttp) (rxn09014_c0), EC 3.6.1.-
   H2O + TTP -> PPi + 2 H+ + dTMP  (cytosol)
   Genes: SHH76740.1

240. diacylglycerol kinase (n-C14:0) (rxn08295_c0), EC 2.7.1.107
   1,2-Diacyl-sn-glycerol ditetradecanoyl + ATP -> ADP + 1,2-ditetradecanoyl-sn-glycerol 3-phosphate  (cytosol)
   Genes: SHH92595.1

241. (S)-2-Aceto-2-hydroxybutanoate pyruvate-lyase (carboxylating) (rxn03194_c0), EC 2.2.1.6
   2-Oxobutyrate + 2-Hydroxyethyl-ThPP <-> TPP + 2-Aceto-2-hydroxybutanoate  (cytosol)
   Genes: SHH67077.1 and SHH67054.1

242. Amylomaltase (maltohexaose) (rxn08129_c0), EC 2.4.1.25
   Maltose + Maltohexaose <-> Maltoheptaose + D-Glucose  (cytosol)
   Genes: SHI13474.1

243. D-glucose aldose-ketose-isomerase (rxn00223_c0), EC 5.3.1.5
   D-Glucose -> D-Fructose  (cytosol)

244. ATP:D-fructose 6-phosphotransferase (rxn00547_c0), EC 2.7.1.1, 2.7.1.4
   D-Fructose + ATP -> ADP + H+ + D-fructose-6-phosphate  (cytosol)
   Genes: SHI12803.1

245. diacylglycerol kinase (n-C16:1) (rxn08298_c0), EC 2.7.1.107
   1,2-Diacyl-sn-glycerol dihexadec-9-enoyl + ATP -> ADP + 1,2-dihexadec-9-enoyl-sn-glycerol 3-phosphate  (cytosol)
   Genes: SHH92595.1

246. acetyl-CoA:corrinoid protein O-acetyltransferase (rxn12080_c0), EC 2.3.1.169
   Corrinoid + Acetyl-CoA + 2 H+ <-> CO + Methylcorrinoid + CoA  (cytosol)
   Genes: SHI18327.1 or SHI18392.1

247. rxn04132 (rxn04132_c0)
   5-Hydroxyisourate + H2O -> CO2 + H+ + (R)-Allantoin  (cytosol)

248. rxn04133 (rxn04133_c0)
   H2O + 5-Hydroxyisourate -> Allantoin + CO2 + H+  (cytosol)

249. RXN-13329 (rxn23589_c0)
   NH3 + Glyoxalate -> Iminoglycine + H2O  (cytosol)

250. enterobactin Fe(III) binding (spontaneous) (rxn08502_e0)
   Enterobactin + fe3 -> Fe-enterochlin  (extracellular space)

251. O-Succinylbenzoyl-CoA 1,4-dihydroxy-2-naphthoate-lyase (rxn02898_c0), EC 4.1.3.36
   Succinylbenzoyl-CoA -> CoA + 1-4-Dihydroxy-2-naphthoate  (cytosol)

252. TECA4S (rxn10197_c0)
   30 UDP-N-acetyl-D-galactosamine + H2O + 30 UDP-glucose -> 30 UDP + 30 H+ + 30 UMP + tcam  (cytosol)

253. NCAIR synthetase and NCAIR mutase (rxn05229_c0)
   ATP + H2CO3 + AIR -> ADP + Phosphate + H+ + 5'-Phosphoribosyl-4-carboxy-5-aminoimidazole  (cytosol)

254. Biotin synthase (rxn12868_c0)
   Dethiobiotin + H2O + ATP + 2 NAD + H2S -> 2 NADH + PPi + AMP + 3 H+ + BIOT  (cytosol)

255. stearoyl-UDP-glucosyltransferase (monoglucosyl) (rxn10282_c0)
   UDP-glucose + 1,2-Diacyl-sn-glycerol dioctadecanoyl -> Monoglucosyl-1,2 distearoylglycerol + UDP  (cytosol)

256. stearoyl-UDP-glucosyltransferase (diglucosyl) (rxn10273_c0)
   UDP-glucose + Monoglucosyl-1,2 distearoylglycerol -> UDP + Diglucosyl-1,2 distearoylglycerol  (cytosol)

257. stearoyl-lipoteichoic acid synthesis (n=24), linked, unsubstituted (rxn10291_c0), EC 2.7.8.12
   24 CDPglycerol + Diglucosyl-1,2 distearoylglycerol -> 24 CMP + 24 H+ + Stearoyllipoteichoic acid (n=24), linked, unsubstituted  (cytosol)

258. stearoyl-lipoteichoic acid synthesis (n=24), linked, N-acetylglucosamine substituted (rxn10309_c0), EC 2.7.8.-
   Stearoyllipoteichoic acid (n=24), linked, unsubstituted + 24 UDP-N-acetylglucosamine <-> Stearoyllipoteichoic acid (n=24), linked, N-acetyl-D-glucosamine + 24 UDP  (cytosol)
   Genes: SHI18003.1 or SHH92289.1

259. stearoyl-lipoteichoic acid synthesis (n=24), linked, glucose substituted (rxn10300_c0), EC 2.4.1.52
   24 UDP-glucose + Stearoyllipoteichoic acid (n=24), linked, unsubstituted -> 24 UDP + Stearoyllipoteichoic acid (n=24), linked, glucose substituted  (cytosol)

260. Adenosine 3',5'-bisphosphate 3'-phosphohydrolase (rxn00137_c0), EC 3.1.3.7
   H2O + Adenosine 3-5-bisphosphate -> Phosphate + AMP  (cytosol)

261. CDP-glycerol:poly(glycerophosphate) glycerophosphotransferase (rxn10192_c0), EC 2.7.8.12
   45 CDPglycerol + N-Acetyl-beta-D-mannosaminyl-1,4-N-acetyl-D- glucosaminyldiphosphoundecaprenol -> 45 CMP + 45 H+ + Prenol-45n teichoic acid  (cytosol)

262. Poly(glycerol-phosphate) alpha-glucosyltransferase (rxn10193_c0), EC 2.4.1.52
   45 UDP-glucose + Prenol-45n teichoic acid -> 45 UDP + Prenol-45n teichoic acid-glucose substituted  (cytosol)

263. CYSTATHIONASE-RXN (rxn19346_c0)
   H2O + (2R)-2-azaniumyl-4-{[(2R)-2-azaniumyl-2-carboxylatoethyl]sulfanyl}butanoate -> L-Cysteine + L-Homoserine  (cytosol)

264. 4-amino-2-methyl-5-phosphomethylpyrimidine synthetase (rxn10095_c0)
   H2O + AIR -> 2 Formate + 4 H+ + 4-Amino-5-phosphomethyl-2-methylpyrimidine  (cytosol)

265. O3-acetyl-L-serine:thiosulfate 2-amino-2-carboxyethyltransferase (reducing, L-cysteine-forming) (rxn05733_c0), EC 2.5.1.47, 2.5.1.49
   H2S2O3 + O-Acetyl-L-serine + trdrd -> Acetate + Sulfite + H+ + L-Cysteine + trdox  (cytosol)
   Genes: SHH98541.1 or SHH54387.1 or SHH98342.1 or SHH98441.1 or SHI18099.1

266. peptide-methionine:thioredoxin-disulfide S-oxidoreductase (rxn07438_c0), EC 1.8.4.12
   Peptide-L-methionine + H2O + trdox <-> Peptide-L-methionine (R)-S-oxide + trdrd  (cytosol)
   Genes: SHI21585.1

267. biotin-carboxyl-carrier-protein:carbon-dioxide ligase (ADP-forming) (rxn06672_c0), EC 6.3.4.14
   H2CO3 + Holo-[carboxylase] + ATP -> Carboxybiotin-carboxyl-carrier protein + ADP + Phosphate + H+  (cytosol)
   Genes: SHH94026.1 and SHH55244.1 and (SHH94053.1 or SHH87610.1)

268. Acetyl-CoA:carbon-dioxide ligase (ADP-forming) (rxn06673_c0), EC 6.4.1.2
   Acetyl-CoA + Carboxybiotin-carboxyl-carrier protein -> Malonyl-CoA + Holo-[carboxylase]  (cytosol)
   Genes: (SHI22597.1 or SHH94081.1) and (SHI22602.1 or SHH94066.1)

269. NADH dehydrogenase (menaquinone-8 & 0 protons) (rxn08971_c0), EC 1.6.5.3
   Menaquinone 8 + NADH + H+ -> Menaquinol 8 + NAD  (cytosol)
   Genes: SHI02251.1 or SHI17621.1

270. fumarate reductase (rxn08527_c0), EC 1.3.99.1
   Fumarate + Menaquinol 8 <-> Succinate + Menaquinone 8  (cytosol)
   Genes: SHI18127.1 or SHH86826.1 or SHH87161.1

271. fumarate reductase (rxn08528_c0), EC 1.3.99.1
   Fumarate + 2-Demethylmenaquinol 8 <-> Succinate + 2-Demethylmenaquinone 8  (cytosol)
   Genes: SHI18127.1 or SHH86826.1 or SHH87161.1

272. quinone reductase (rxn08976_c0), EC 1.6.5.2, 1.6.5.3
   2-Demethylmenaquinone 8 + NADH + H+ -> NAD + 2-Demethylmenaquinol 8  (cytosol)
   Genes: SHI02251.1 or SHI17621.1

273. Trimethylamine N-oxide reductase (demethylmenaquinol 8) (rxn09315_c0)
   (CH3)3NO + H+ + 2-Demethylmenaquinol 8 <-> (CH3)3N + H2O + 2-Demethylmenaquinone 8  (cytosol)
   Genes: SHH99512.1

274. Dimethyl sulfoxide reductase (Demethylmenaquinol 8) (rxn08356_c0)
   DMSO + 2-Demethylmenaquinol 8 <-> H2O + Methyl sulfide + 2-Demethylmenaquinone 8  (cytosol)
   Genes: SHH99512.1

275. Dimethyl sulfoxide reductase (Menaquinol 8) (rxn08354_c0)
   DMSO + Menaquinol 8 <-> Methyl sulfide + H2O + Menaquinone 8  (cytosol)
   Genes: SHH99512.1

276. S-adenosylmethione:2-demethylmenaquinone methyltransferase (rxn10094_c0)
   S-Adenosyl-L-methionine + 2-Demethylmenaquinone 8 -> S-Adenosyl-homocysteine + H+ + Menaquinone 8  (cytosol)